One subsystem of 1118062.3 (emmamglass/ProbioticsAndWomensHealth), a genome-scale metabolic model of Peptoniphilus obesi ph1: 5 reactions and 4 genes.
The model file names no subsystems; reactions are grouped by the subsystem or pathway that their identifiers have in BiGG, VMH, KEGG or MetaCyc, so a group may be only a fragment of its pathway.
The model names genes by KEGG entries, such as ped:ING2D1G_0498. These are probably homologs, not this organism's own genes.

1. D-Allose-6-Phosphate Aldose-Ketose-Isomerase, EC 5.3.1.-
   D-Allose 6-phosphate ⇌ Allulose 6-phosphate  (cytosol)
   Genes: ped:ING2D1G_0498

2. alpha-D-Glucose aldose-ketose-isomerase, EC 5.3.1.5
   ALPHA-D-GLUCOSE ⇌ D-Fructose  (cytosol)

3. Protein-N(pai)-phosphohistidine:sugar N(pai)-phosphotransferase, EC 2.7.1.69
   D-Fructose + Protein N-pros-phosphohistidine ⇌ Protein histidine + D-fructose-1-phosphate  (cytosol)
   Genes: vbs:EGM51_02245

4. D-Fructose 1-phosphate D-glyceraldehyde-3-phosphate-lyase, EC 4.1.2.13
   D-fructose-1-phosphate ⇌ D-Glyceraldehyde + Glycerone-phosphate  (cytosol)
   Genes: phar:NCTC13077_01373

5. Fructose-1-Phosphate Kinase, EC 2.7.1.56
   ATP + D-fructose-1-phosphate ⇌ ADP + H+ + D-fructose-1,6-bisphosphate  (cytosol)
   Genes: ped:ING2D1G_0634

Genes: phar:NCTC13077_01373, ped:ING2D1G_0634, ped:ING2D1G_0498, vbs:EGM51_02245

Subsystem: Fructose and mannose metabolism